One subsystem of AGORA2 Streptococcus mutans NMT4863, a genome-scale metabolic model of Streptococcus mutans NMT4863, version 2.01: 13 reactions and 14 genes.

reaction | equation | compartment | EC | gene rule | PMID
ATP:Sedoheptulose 1-Phosphotransferase | Sedoheptulose + ATP ⇌ Sedoheptulose 1-phosphate + ADP + H+ | cytosol | 2.7.1.3 | SMU57_RS08800 | -
Phosphopentomutase | alpha-D-Ribose 1-phosphate ⇌ alpha-D-Ribose 5-phosphate | cytosol | 5.4.2.-, 5.4.2.2, 5.4.2.7 | WP_002282184.1 or SMU57_RS03375 | -
Phosphoribosylpyrophosphate Synthetase | ATP + alpha-D-Ribose 5-phosphate ⇌ AMP + H+ + 5-Phospho-alpha-D-ribose 1-diphosphate | cytosol | 2.7.6.1 | SMU57_RS03600 or SMU57_RS07255 | -
Ribose-5-Phosphate Isomerase | alpha-D-Ribose 5-phosphate ⇌ D-ribulose 5-phosphate(2-) | cytosol | 5.3.1.6 | 857137.3.1189_39.peg | -
Ribulose 5-Phosphate 3-Epimerase | D-ribulose 5-phosphate(2-) ⇌ D-xylulose 5-phosphate(2-) | cytosol | 5.1.3.1 | (WP_002270334.1 or SMU57_RS00790) or (SMU57_RS07985 or WP_002264623.1) | -
Transketolase | alpha-D-Ribose 5-phosphate + D-xylulose 5-phosphate(2-) ⇌ Glyceraldehyde 3-phosphate + Sedoheptulose 7-phosphate | cytosol | 2.2.1.1 | 857137.3.1414_42.peg | -
2-Deoxy-D-ribose-5-phosphate acetaldehyde-lyase | 2-deoxy-D-ribose 5-phosphate(2-) ⇌ Acetaldehyde + Glyceraldehyde 3-phosphate | cytosol | 4.1.2.4 | SMU57_RS08785 | -
Transketolase | D-Erythrose 4-phosphate + D-xylulose 5-phosphate(2-) ⇌ D-Fructose 6-phosphate + Glyceraldehyde 3-phosphate | cytosol | 2.2.1.1 | 857137.3.1414_42.peg | -
ATPSedoheptulose 7-phosphate 1-phosphotransferase | ATP + Sedoheptulose 7-phosphate → ADP + H+ + Sedoheptulose 1,7-bisphosphate | cytosol | 2.7.1.11 | SMU57_RS09085 | -
Sedoheptulose 1,7-bisphosphate D-glyceraldehyde-3-phosphate-lyase | Sedoheptulose 1,7-bisphosphate ⇌ Dihydroxyacetone phosphate + D-Erythrose 4-phosphate | cytosol | 4.1.2.13 | SMU57_RS06975 | -
Xylitol Dehydrogenase (D-Xyulose-Forming) | NAD+ + xylitol ⇌ H+ + NADH + D-xylulose | cytosol | 1.1.1.9 | - | -
Xylulokinase | ATP + D-xylulose → ADP + H+ + D-xylulose 5-phosphate(2-) | cytosol | 2.7.1.17 | - | -
2-Deoxy-D-Ribose 1-Phosphate 1, 5-Phosphomutase Ec:5.4.2.7 | 2-Deoxy-D-ribose 1-phosphate ⇌ 2-deoxy-D-ribose 5-phosphate(2-) | cytosol | 5.4.2.7 | SMU57_RS03375 or WP_002282184.1 | -

Subsystem: Pentose phosphate pathway